Ubiquionine Biosynthesis in an organism or community that the file does not name
Subsystem of 2015_09_22 (marichards/methanococcus), a genome-scale metabolic model of an organism or community that the file does not name. It holds 3 reactions and 2 genes.

- Chorismate -> Pyruvate + 4-Hydroxybenzoate in the cytosol. chorismate pyruvate-lyase (4-hydroxybenzoate-forming) (EC 4.1.3.40), encoded by mmp0543.
- Riboflavin + ATP -> ADP + FMN in the cytosol. ATP:riboflavin 5'-phosphotransferase (EC 2.7.1.26), no gene assigned.
- S-Adenosyl-L-methionine + 2-Octaprenyl-6-methoxy-1,4-benzoquinone -> H+ + S-Adenosyl-homocysteine + 2-Octaprenyl-3-methyl-6-methoxy-1,4-benzoquinone in the cytosol. rxn03397[c0] (EC 2.1.1.-), encoded by mmp0497.